Pathway: Metabolic pathways - Acetobacter pasteurianus IFO 3283-26 (part 5 of 6)
KEGG pathway apx01100
Organism: Acetobacter pasteurianus IFO 3283-26 (Prokaryotes > Bacteria > Alphaproteobacteria > Acetobacter)
Genes are placed on KEGG's reference pathway by orthology. The organism may not use every step.
Only part of this genome's gene assignments is listed here.

## Further reactions
- D-Glucose 1-phosphate <=> D-Glucose 6-phosphate (R08639, EC 5.4.2.2). Catalysed by phosphoglucomutase: APA26_15810.
- Ubiquinone + NADH + H+ => Ubiquinol + NAD+. Ubiquinone + NADH + H+ + 4 H+ <=> Ubiquinol + NAD+ + 4 H+ (R11945, EC 7.1.1.2). Catalysed by NADH-quinone oxidoreductase subunit A: APA26_16430; NADH-quinone oxidoreductase subunit B: APA26_16420; NADH-quinone oxidoreductase subunit C: APA26_16410; NADH-quinone oxidoreductase subunit D: APA26_16400; NADH-quinone oxidoreductase subunit E: APA26_16390; NADH-quinone oxidoreductase subunit F: APA26_16380; NADH-quinone oxidoreductase subunit G: APA26_16370; NADH-quinone oxidoreductase subunit H: APA26_16360; NADH-quinone oxidoreductase subunit I: APA26_16350; NADH-quinone oxidoreductase subunit J: APA26_16340; NADH-quinone oxidoreductase subunit K: APA26_16330; NADH-quinone oxidoreductase subunit L: APA26_16320; NADH-quinone oxidoreductase subunit M: APA26_07420; NADH-quinone oxidoreductase subunit N: APA26_16310.
- D-Ribose 5-phosphate <=> 5-Phospho-alpha-D-ribose 1-diphosphate. ATP + D-Ribose 5-phosphate <=> AMP + 5-Phospho-alpha-D-ribose 1-diphosphate (R01049, EC 2.7.6.1). Catalysed by ribose-phosphate pyrophosphokinase: APA26_04120.
- 2-Oxoadipate <=> Glutaryl-CoA. 2-Oxoadipate + CoA + NAD+ <=> Glutaryl-CoA + CO2 + NADH + H+ (R01933, EC 1.2.1.-). Catalysed by dihydrolipoyl dehydrogenase: APA26_07680, APA26_12150; 2-oxoglutarate dehydrogenase E2 component (dihydrolipoamide succinyltransferase): APA26_07670.
- Malonyl-[acyl-carrier protein] + Hexadecanoyl-[acp] <=> 3-Oxostearoyl-[acp]. Hexadecanoyl-[acp] + Malonyl-[acyl-carrier protein] <=> 3-Oxostearoyl-[acp] + Acyl-carrier protein + CO2 (R07762, EC 2.3.1.179). Catalysed by 3-oxoacyl-[acyl-carrier-protein] synthase II: APA26_11730.
- 3-Oxostearoyl-[acp] <=> (3R)-3-Hydroxyoctadecanoyl-[acyl-carrier protein]. 3-Oxostearoyl-[acp] + NADPH + H+ <=> (3R)-3-Hydroxyoctadecanoyl-[acyl-carrier protein] + NADP+ (R07763, EC 1.1.1.100). Catalysed by 3-oxoacyl-[acyl-carrier protein] reductase: APA26_03300, APA26_05720, APA26_11750, APA26_22030, APA26_41590.
- (3R)-3-Hydroxyoctadecanoyl-[acyl-carrier protein] <=> (2E)-Octadecenoyl-[acp]. (3R)-3-Hydroxyoctadecanoyl-[acyl-carrier protein] <=> (2E)-Octadecenoyl-[acp] + H2O (R07764, EC 2.3.1.-, 4.2.1.-). Catalysed by 3-hydroxyacyl-[acyl-carrier-protein] dehydratase: fabZ.
- (2E)-Octadecenoyl-[acp] <=> Octadecanoyl-[acyl-carrier protein]. (2E)-Octadecenoyl-[acp] + NADH + H+ <=> Octadecanoyl-[acyl-carrier protein] + NAD+ (R07765, EC 1.3.1.9). Catalysed by enoyl-[acyl-carrier protein] reductase I: APA26_11520; enoyl-[acyl-carrier protein] reductase II: APA26_11280.
- Retinol <=> Retinal. Retinol + NAD+ <=> Retinal + NADH + H+ (R02124, EC 1.1.1.1). Catalysed by S-(hydroxymethyl)glutathione dehydrogenase / alcohol dehydrogenase: APA26_12700; alcohol dehydrogenase, propanol-preferring: APA26_00250, APA26_08590.
- CoA <=> Acyl-carrier protein. CoA + Apo-[acyl-carrier protein] <=> Adenosine 3',5'-bisphosphate + Acyl-carrier protein (R01625, EC 2.7.8.7). Catalysed by holo-[acyl-carrier protein] synthase: APA26_06460.
- Pantetheine 4'-phosphate <=> Dephospho-CoA. Dephospho-CoA + H2O <=> Pantetheine 4'-phosphate + AMP (R03036, EC 3.6.1.9). Catalysed by nucleoside triphosphate diphosphatase: mazG (APA26_03320).
- Butanoyl-CoA <=> Acetoacetyl-CoA. Butanoyl-CoA + Acetoacetate <=> Butanoic acid + Acetoacetyl-CoA (R01365, EC 2.8.3.9). Catalysed by acetate CoA/acetoacetate CoA-transferase beta subunit: APA26_05690.
- Acetoacetyl-CoA <=> Acetoacetate. Acetoacetyl-CoA + Acetate <=> Acetoacetate + Acetyl-CoA (R01359, EC 2.8.3.8). Catalysed by acetate CoA/acetoacetate CoA-transferase beta subunit: APA26_05690.
- 3-Oxopropanoate <=> beta-Alanine. L-Alanine + 3-Oxopropanoate <=> Pyruvate + beta-Alanine (R00907, EC 2.6.1.18). Catalysed by beta-alanine--pyruvate transaminase: APA26_21580.
- 3-Oxopropanoate <=> beta-Alanine. beta-Alanine + 2-Oxoglutarate <=> 3-Oxopropanoate + L-Glutamate (R00908, EC 2.6.1.19). Catalysed by 4-aminobutyrate aminotransferase / (S)-3-amino-2-methylpropionate transaminase / 5-aminovalerate transaminase: APA26_25330.
- Propanoyl-CoA <=> Propanoyl phosphate. Propanoyl-CoA + Orthophosphate <=> Propanoyl phosphate + CoA (R00921, EC 2.3.1.8). Catalysed by phosphate acetyltransferase: APA26_14710.
- 2,5-Dichloro-4-oxohex-2-enedioate <=> 2,5-Dichloro-carboxymethylenebut-2-en-4-olide. 2,5-Dichloro-carboxymethylenebut-2-en-4-olide + H2O <=> 2,5-Dichloro-4-oxohex-2-enedioate (R06835, EC 3.1.1.45). Catalysed by carboxymethylenebutenolidase: APA26_17850.
- L-Glutamate <=> L-Glutamine. L-Glutamine + H2O <=> L-Glutamate + Ammonia (R00256, EC 3.5.1.2, 6.3.5.5). Catalysed by carbamoyl-phosphate synthase large subunit: APA26_09870; carbamoyl-phosphate synthase small subunit: APA26_09880; phosphoribosylformylglycinamidine synthase subunit PurQ / glutaminase: APA26_12030.
- L-Glutamate <=> D-Glutamate (R00260, EC 5.1.1.3). Catalysed by glutamate racemase: APA26_10640.
- 2-Oxoglutarate <=> L-Glutamate. 2 L-Glutamate + NADP+ <=> L-Glutamine + 2-Oxoglutarate + NADPH + H+ (R00114, EC 1.4.1.13). Catalysed by glutamate synthase (NADPH) large chain: APA26_19810; glutamate synthase (NADPH) small chain: APA26_19820.
- L-Glutamate <=> (S)-1-Pyrroline-5-carboxylate. (S)-1-Pyrroline-5-carboxylate + NAD+ + 2 H2O <=> L-Glutamate + NADH + H+ (R00707, EC 1.2.1.88). Catalysed by RHH-type transcriptional regulator, proline utilization regulon repressor / proline dehydrogenase / delta 1-pyrroline-5-carboxylate dehydrogenase: APA26_07050.
- (4R)-4-Hydroxy-2-oxoglutarate <=> L-erythro-4-Hydroxyglutamate. L-erythro-4-Hydroxyglutamate + 2-Oxoglutarate <=> (4R)-4-Hydroxy-2-oxoglutarate + L-Glutamate (R05052, EC 2.6.1.1). Catalysed by aspartate aminotransferase: APA26_19530, APA26_19540, APA26_20750.
- L-erythro-4-Hydroxyglutamate <=> L-1-Pyrroline-3-hydroxy-5-carboxylate. L-1-Pyrroline-3-hydroxy-5-carboxylate + NAD+ + 2 H2O <=> L-erythro-4-Hydroxyglutamate + NADH + H+ (R04444, EC 1.2.1.88). Catalysed by RHH-type transcriptional regulator, proline utilization regulon repressor / proline dehydrogenase / delta 1-pyrroline-5-carboxylate dehydrogenase: APA26_07050.
- L-erythro-4-Hydroxyglutamate <=> L-1-Pyrroline-3-hydroxy-5-carboxylate. L-1-Pyrroline-3-hydroxy-5-carboxylate + NADP+ + 2 H2O <=> L-erythro-4-Hydroxyglutamate + NADPH + H+ (R04445, EC 1.2.1.88). Catalysed by RHH-type transcriptional regulator, proline utilization regulon repressor / proline dehydrogenase / delta 1-pyrroline-5-carboxylate dehydrogenase: APA26_07050.
- L-erythro-4-Hydroxyglutamate <=> L-4-Hydroxyglutamate semialdehyde. L-erythro-4-Hydroxyglutamate + NADH + H+ <=> L-4-Hydroxyglutamate semialdehyde + NAD+ + H2O (R05051, EC 1.2.1.88). Catalysed by RHH-type transcriptional regulator, proline utilization regulon repressor / proline dehydrogenase / delta 1-pyrroline-5-carboxylate dehydrogenase: APA26_07050.
- Glycolaldehyde <=> Glycolate. Glycolaldehyde + NAD+ + H2O <=> Glycolate + NADH + H+ (R01333, EC 1.2.1.21). Catalysed by lactaldehyde dehydrogenase / glycolaldehyde dehydrogenase: APA26_04640.
- Glycine <=> L-Threonine. L-Threonine <=> Glycine + Acetaldehyde (R00751, EC 4.1.2.48). Catalysed by threonine aldolase: APA26_03700.
- alpha-Aminopropiononitrile <=> Alanine. alpha-Aminopropiononitrile + 2 H2O <=> Alanine + Ammonia (R03542, EC 3.5.5.1). Catalysed by nitrilase: APA26_41660.
- gamma-Amino-gamma-cyanobutanoate <=> Glutamate. gamma-Amino-gamma-cyanobutanoate + 2 H2O <=> Glutamate + Ammonia (R01887, EC 3.5.5.1). Catalysed by nitrilase: APA26_41660.
- Acetate <=> Acetyl adenylate. ATP + Acetate <=> Diphosphate + Acetyl adenylate (R00316, EC 6.2.1.1). Catalysed by acetyl-CoA synthetase: APA26_03620, APA26_07080.
- Acetyl adenylate <=> Acetyl-CoA. Acetyl adenylate + CoA <=> AMP + Acetyl-CoA (R00236, EC 6.2.1.1). Catalysed by acetyl-CoA synthetase: APA26_03620, APA26_07080.
- Acetaldehyde <=> Acetate. Acetaldehyde + NAD+ + H2O <=> Acetate + NADH + H+ (R00710, EC 1.2.1.3). Catalysed by aldehyde dehydrogenase (NAD+): APA26_20430.
- alpha-D-Ribose 1,2-cyclic phosphate 5-phosphate <=> D-Ribose 1,5-bisphosphate. alpha-D-Ribose 1,2-cyclic phosphate 5-phosphate + H2O <=> D-Ribose 1,5-bisphosphate (R10205, EC 3.1.4.55). Catalysed by phosphoribosyl 1,2-cyclic phosphate phosphodiesterase: APA26_11490.
- (S)-Lactate <=> Lactoyl-CoA. Lactoyl-CoA + Propanoate <=> (S)-Lactate + Propanoyl-CoA (R01449, EC 2.8.3.1). Catalysed by propionate CoA-transferase: APA26_05650.
- Methylglyoxal <=> Pyruvate. Methylglyoxal + NAD+ + H2O <=> Pyruvate + NADH + H+ (R00203, EC 1.2.1.22). Catalysed by lactaldehyde dehydrogenase / glycolaldehyde dehydrogenase: APA26_04640.
- Pyruvate <=> (R)-Lactate. (R)-Lactate + 2 Ferricytochrome c <=> Pyruvate + 2 Ferrocytochrome c + 2 H+ (R00197, EC 1.1.2.4). Catalysed by D-lactate dehydrogenase (cytochrome): APA26_21930.
- Pyruvate <=> (R)-Lactate. (R)-Lactate + NAD+ <=> Pyruvate + NADH + H+ (R00704, EC 1.1.1.28). Catalysed by D-lactate dehydrogenase (quinone): APA26_20440.
- Pyruvate <=> L-Cysteine. L-Cysteine + H2O <=> Hydrogen sulfide + Pyruvate + Ammonia (R00782, EC 4.4.1.13). Catalysed by cysteine-S-conjugate beta-lyase: APA26_11930.
- L-Cystine <=> Thiocysteine. L-Cystine + H2O <=> Pyruvate + Ammonia + Thiocysteine (R02408, EC 4.4.1.13). Catalysed by cysteine-S-conjugate beta-lyase: APA26_11930.
- L-Cysteate <=> 3-Sulfopyruvate. L-Cysteate + 2-Oxoglutarate <=> 3-Sulfopyruvate + L-Glutamate (R02433, EC 2.6.1.1). Catalysed by aspartate aminotransferase: APA26_19530, APA26_19540, APA26_20750.
- D-Alanine <=> D-Alanyl-D-alanine. ATP + 2 D-Alanine <=> ADP + Orthophosphate + D-Alanyl-D-alanine (R01150, EC 6.3.2.4). Catalysed by D-alanine-D-alanine ligase: APA26_19020.
- Pyruvate <=> Mercaptopyruvate. Mercaptopyruvate + Thioredoxin <=> Hydrogen sulfide + Pyruvate + Thioredoxin disulfide (R03105, EC 2.8.1.2). Catalysed by thiosulfate/3-mercaptopyruvate sulfurtransferase: APA26_03780, APA26_11940.
- Pyruvate <=> Acetate. Pyruvate + Ubiquinone + H2O <=> Acetate + Ubiquinol + CO2 (R03145, EC 1.2.5.1). Catalysed by pyruvate dehydrogenase (quinone): APA26_20860.
- 3-Sulfinylpyruvate <=> 3-Sulfino-L-alanine. 3-Sulfino-L-alanine + 2-Oxoglutarate <=> 3-Sulfinylpyruvate + L-Glutamate (R02619, EC 2.6.1.1). Catalysed by aspartate aminotransferase: APA26_19530, APA26_19540, APA26_20750.
- 3-Sulfino-L-alanine <=> Sulfur dioxide. 3-Sulfino-L-alanine <=> L-Alanine + Sulfur dioxide (R00863, EC 4.1.1.12). Catalysed by aspartate 4-decarboxylase: APA26_04430, APA26_15490.
- L-Cysteine + [Enzyme]-cysteine <=> [Enzyme]-S-sulfanylcysteine. [Enzyme]-cysteine + L-Cysteine <=> [Enzyme]-S-sulfanylcysteine + L-Alanine (R07460, EC 2.8.1.7). Catalysed by cysteine desulfurase: nifS (APA26_26010), nifS (APA26_26020).
- Pyruvate <=> (R)-Lactate. (R)-Lactate + Quinone <=> Pyruvate + Hydroquinone (R11591, EC 1.1.5.12). Catalysed by D-lactate dehydrogenase (quinone): APA26_20440.
- Mercaptopyruvate <=> L-Cysteine. L-Cysteine + 2-Oxoglutarate <=> Mercaptopyruvate + Glutamate (R00896, EC 2.6.1.1). Catalysed by aspartate aminotransferase: APA26_19530, APA26_19540, APA26_20750.
- Phosphoenolpyruvate <=> Pyruvate. Nucleoside triphosphate + Pyruvate <=> NDP + Phosphoenolpyruvate (R02320, EC 2.7.1.40). Catalysed by pyruvate kinase: APA26_06160.
- 2-Oxoglutarate <=> Succinyl-CoA. 2-Oxoglutarate + CoA + NAD+ <=> Succinyl-CoA + CO2 + NADH + H+ (R08549, EC 1.2.1.105). Catalysed by 2-oxoglutarate dehydrogenase E1 component: APA26_07660; dihydrolipoyl dehydrogenase: APA26_07680, APA26_12150; 2-oxoglutarate dehydrogenase E2 component (dihydrolipoamide succinyltransferase): APA26_07670.
- D-Glutamate <=> D-Glutamine. D-Glutamine + H2O <=> D-Glutamate + Ammonia (R01579, EC 3.5.1.2). Catalysed by phosphoribosylformylglycinamidine synthase subunit PurQ / glutaminase: APA26_12030.
- Succinate semialdehyde <=> 2,4-Dihydroxyhept-2-enedioate. Succinate semialdehyde + Pyruvate <=> 2,4-Dihydroxyhept-2-enedioate (R01647, EC 4.1.2.52). Catalysed by 4-hydroxy-2-oxoheptanedioate aldolase: APA26_13850.
- (S)-Methylmalonate semialdehyde <=> Propanoyl-CoA. (S)-Methylmalonate semialdehyde + CoA + NAD+ <=> Propanoyl-CoA + CO2 + NADH + H+ (R00935, EC 1.2.1.27). Catalysed by malonate-semialdehyde dehydrogenase (acetylating) / methylmalonate-semialdehyde dehydrogenase: APA26_13920.
- (S)-Methylmalonate semialdehyde <=> Methylmalonate. (S)-Methylmalonate semialdehyde + NAD+ + H2O <=> Methylmalonate + NADH + H+ (R03869, EC 1.2.1.3). Catalysed by aldehyde dehydrogenase (NAD+): APA26_20430.
- (S)-Methylmalonate semialdehyde <=> L-3-Aminoisobutanoate. L-Alanine + (S)-Methylmalonate semialdehyde <=> Pyruvate + L-3-Aminoisobutanoate (R04187, EC 2.6.1.18). Catalysed by beta-alanine--pyruvate transaminase: APA26_21580.
- (S)-Methylmalonate semialdehyde <=> L-3-Aminoisobutanoate. L-3-Aminoisobutanoate + 2-Oxoglutarate <=> (S)-Methylmalonate semialdehyde + L-Glutamate (R04188, EC 2.6.1.22). Catalysed by 4-aminobutyrate aminotransferase / (S)-3-amino-2-methylpropionate transaminase / 5-aminovalerate transaminase: APA26_25330.
- D-Phenylalanine <=> Phenylpyruvate. D-Phenylalanine + H2O + Quinone <=> Phenylpyruvate + Ammonia + Hydroquinone (R01374, EC 1.4.5.1). Catalysed by D-amino-acid dehydrogenase: APA26_06230, APA26_24980.
- Phenylacetic acid <=> Phenylacetaldehyde. Phenylacetaldehyde + NAD+ + H2O <=> Phenylacetic acid + NADH + H+ (R02536, EC 1.2.1.39). Catalysed by phenylacetaldehyde dehydrogenase: APA26_22090.
- L-Phenylalanine <=> Phenethylamine. L-Phenylalanine <=> Phenethylamine + CO2 (R00699, EC 4.1.1.28). Catalysed by aromatic-L-amino-acid/L-tryptophan decarboxylase: APA26_11090.
- 4-Hydroxyphenylacetaldehyde <=> 4-Hydroxyphenylacetate. 4-Hydroxyphenylacetaldehyde + NAD+ + H2O <=> 4-Hydroxyphenylacetate + NADH + H+ (R02695, EC 1.2.1.39). Catalysed by phenylacetaldehyde dehydrogenase: APA26_22090.
- GTP <=> GMP. GTP + H2O <=> GMP + Diphosphate (R00426, EC 3.6.1.9). Catalysed by nucleoside triphosphate diphosphatase: mazG.
- GTP <=> Guanosine 3'-diphosphate 5'-triphosphate. ATP + GTP <=> AMP + Guanosine 3'-diphosphate 5'-triphosphate (R00429, EC 2.7.6.5). Catalysed by GTP diphosphokinase / guanosine-3',5'-bis(diphosphate) 3'-diphosphatase: APA26_06450.
- Guanosine 3'-diphosphate 5'-triphosphate <=> Guanosine 3',5'-bis(diphosphate). Guanosine 3'-diphosphate 5'-triphosphate + H2O <=> Guanosine 3',5'-bis(diphosphate) + Orthophosphate (R03409, EC 3.6.1.11, 3.6.1.40). Catalysed by exopolyphosphatase / guanosine-5'-triphosphate,3'-diphosphate pyrophosphatase: APA26_08810, APA26_14880.
- Guanosine 3',5'-bis(diphosphate) <=> GDP. Guanosine 3',5'-bis(diphosphate) + H2O <=> GDP + Diphosphate (R00336, EC 3.1.7.2). Catalysed by GTP diphosphokinase / guanosine-3',5'-bis(diphosphate) 3'-diphosphatase: APA26_06450.
- GDP <=> GTP. GTP + Pyruvate <=> GDP + Phosphoenolpyruvate (R00430, EC 2.7.1.40). Catalysed by pyruvate kinase: APA26_06160.
- GTP <=> 3',5'-Cyclic GMP. GTP <=> 3',5'-Cyclic GMP + Diphosphate (R00434, EC 4.6.1.1). Catalysed by adenylate cyclase: APA26_08820.
- Guanine <=> GMP. GMP + Diphosphate <=> Guanine + 5-Phospho-alpha-D-ribose 1-diphosphate (R01229, EC 2.4.2.22). Catalysed by xanthine phosphoribosyltransferase: APA26_17640.
- Xanthine <=> Xanthosine 5'-phosphate. Xanthosine 5'-phosphate + Diphosphate <=> Xanthine + 5-Phospho-alpha-D-ribose 1-diphosphate (R02142, EC 2.4.2.22). Catalysed by xanthine phosphoribosyltransferase: APA26_17640.
- dGTP <=> dGMP. dGTP + H2O <=> dGMP + Diphosphate (R01855, EC 3.6.1.-). Catalysed by XTP/dITP diphosphohydrolase: APA26_00620.
- dGTP <=> Deoxyguanosine. dGTP + H2O <=> Deoxyguanosine + Triphosphate (R01856, EC 3.1.5.1). Catalysed by dGTPase: APA26_21190.
- Tetrahydrofolate <=> 10-Formyltetrahydrofolate. 10-Formyltetrahydrofolate + H2O <=> Formate + Tetrahydrofolate (R00944, EC 3.5.1.10). Catalysed by formyltetrahydrofolate deformylase: APA26_05510.
- Folinic acid <=> 5,10-Methenyltetrahydrofolate. ATP + Folinic acid + H+ <=> ADP + Orthophosphate + 5,10-Methenyltetrahydrofolate (R02301, EC 6.3.3.2). Catalysed by 5-formyltetrahydrofolate cyclo-ligase: APA26_02560.
- Tetrahydrofolate <=> 10-Formyltetrahydrofolate. L-Methionyl-tRNA + 10-Formyltetrahydrofolate <=> Tetrahydrofolate + N-Formylmethionyl-tRNA (R03940, EC 2.1.2.9). Catalysed by methionyl-tRNA formyltransferase: APA26_06730.
- Tetrahydrofolate <=> 5,10-Methenyltetrahydrofolate. 5'-Phosphoribosylglycinamide + 5,10-Methenyltetrahydrofolate + H2O <=> 5'-Phosphoribosyl-N-formylglycinamide + Tetrahydrofolate (R04326, EC 2.1.2.2). Catalysed by phosphoribosylglycinamide formyltransferase 1: APA26_08770.
- Thiosulfate <=> Sulfite. Thiosulfate + Cyanide ion <=> Sulfite + Thiocyanate (R01931, EC 2.8.1.1). Catalysed by thiosulfate/3-mercaptopyruvate sulfurtransferase: APA26_03780, APA26_11940.
- Adenosine <=> Adenine. Adenosine + Orthophosphate <=> Adenine + alpha-D-Ribose 1-phosphate (R01561, EC 2.4.2.1). Catalysed by purine-nucleoside/S-methyl-5'-thioadenosine phosphorylase / adenosine deaminase: APA26_23010.
- AMP <=> Adenine. AMP + Diphosphate <=> Adenine + 5-Phospho-alpha-D-ribose 1-diphosphate (R00190, EC 2.4.2.7). Catalysed by adenine phosphoribosyltransferase: APA26_00820.
- ATP <=> AMP. ATP + H2O <=> AMP + Diphosphate (R00087, EC 3.6.1.9). Catalysed by nucleoside triphosphate diphosphatase: mazG.
- ATP <=> 3',5'-Cyclic AMP. ATP <=> 3',5'-Cyclic AMP + Diphosphate (R00089, EC 4.6.1.1). Catalysed by adenylate cyclase: APA26_08820.
- dATP <=> dADP. dATP + Pyruvate <=> dADP + Phosphoenolpyruvate (R01138, EC 2.7.1.40). Catalysed by pyruvate kinase: APA26_06160.
- dADP <=> dAMP. ATP + dAMP <=> ADP + dADP (R01547, EC 2.7.4.3). Catalysed by adenylate kinase: APA26_09520.
- Methanesulfonic acid <=> Sulfite. Methanesulfonic acid + Reduced FMN + Oxygen <=> FMN + Sulfite + H2O + Formaldehyde (R10206, EC 1.14.14.34, 1.14.14.5). Catalysed by alkanesulfonate monooxygenase: APA26_14160.
- Cob(I)yrinate a,c diamide <=> Adenosyl cobyrinate a,c diamide. Cob(I)yrinate a,c diamide + ATP <=> Adenosyl cobyrinate a,c diamide + Triphosphate (R05220, EC 2.5.1.17). Catalysed by cob(I)alamin adenosyltransferase: APA26_07140; cob(I)alamin adenosyltransferase: cobOP.
- 1-(5'-Phosphoribosyl)-5-amino-4-imidazolecarboxamide <=> 5-Amino-4-imidazolecarboxyamide. 1-(5'-Phosphoribosyl)-5-amino-4-imidazolecarboxamide + Diphosphate <=> 5-Amino-4-imidazolecarboxyamide + 5-Phospho-alpha-D-ribose 1-diphosphate (R04378, EC 2.4.2.7). Catalysed by adenine phosphoribosyltransferase: APA26_00820.
- Dimethylallyl diphosphate <=> tRNA containing 6-isopentenyladenosine. Dimethylallyl diphosphate + tRNA adenine <=> Diphosphate + tRNA containing 6-isopentenyladenosine (R01122, EC 2.5.1.75). Catalysed by tRNA dimethylallyltransferase: APA26_19280.
- D-Fructose <=> D-Fructose 6-phosphate. ATP + D-Fructose <=> ADP + D-Fructose 6-phosphate (R00760, EC 2.7.1.4). Catalysed by fructokinase: APA26_14900.
- D-Fructose 1-phosphate <=> Glycerone phosphate. D-Fructose 1-phosphate <=> Glycerone phosphate + D-Glyceraldehyde (R02568, EC 4.1.2.13). Catalysed by fructose-bisphosphate aldolase, class I: APA26_02600.
- CTP <=> CMP. CTP + H2O <=> CMP + Diphosphate (R00515, EC 3.6.1.9, 3.6.1.-). Catalysed by nucleoside triphosphate diphosphatase: mazG; nucleoside triphosphate pyrophosphatase: maf (APA26_19910), maf (APA26_26800).
- CDP <=> CMP. ATP + CMP <=> ADP + CDP (R00512, EC 2.7.4.25). Catalysed by CMP/dCMP kinase: APA26_00590.
- dCTP <=> dUTP. dCTP + H2O <=> dUTP + Ammonia (R02325, EC 3.5.4.13). Catalysed by dCTP deaminase: APA26_03890.
- dUDP <=> dUMP. ATP + dUMP <=> ADP + dUDP (R02098, EC 2.7.4.9). Catalysed by dTMP kinase: APA26_11450.
- L-Lysine <=> (3S)-3,6-Diaminohexanoate (R00461, EC 5.4.3.2). Catalysed by lysine 2,3-aminomutase: APA26_02760.
- L-Pipecolate <=> Delta1-Piperideine-2-carboxylate. L-Pipecolate + NAD+ <=> Delta1-Piperideine-2-carboxylate + NADH + H+ (R02201, EC 1.5.1.1). Catalysed by 1-piperideine-2-carboxylate/1-pyrroline-2-carboxylate reductase [NAD(P)H]: APA26_08140.
- L-Serine <=> 5,10-Methylenetetrahydromethanopterin. L-Serine + 5,6,7,8-Tetrahydromethanopterin <=> 5,10-Methylenetetrahydromethanopterin + Glycine + H2O (R09099, EC 2.1.2.1). Catalysed by glycine hydroxymethyltransferase: APA26_19360.
- Chitobiose <=> N-Acetyl-D-glucosamine. Chitobiose + H2O <=> 2 N-Acetyl-D-glucosamine (R00022, EC 3.2.1.52). Catalysed by hexosaminidase: APA26_04270.
- Uroporphyrinogen I <=> Coproporphyrinogen I. Uroporphyrinogen I <=> Coproporphyrinogen I + 4 CO2 (R04972, EC 4.1.1.37). Catalysed by uroporphyrinogen decarboxylase: APA26_26790.
- Heme <=> Heme O. Heme + H2O + trans,trans-Farnesyl diphosphate <=> Heme O + Diphosphate (R07411, EC 2.5.1.141). Catalysed by heme o synthase: APA26_16820.
- Heme O <=> Heme A. Heme O + H2O + 2 Acceptor <=> Heme A + 2 Reduced acceptor (R07412, EC 1.17.99.9). Catalysed by heme a synthase: APA26_00780.
- L-Proline <=> 1-Pyrroline-2-carboxylate. L-Proline + NAD+ <=> 1-Pyrroline-2-carboxylate + NADH + H+ (R01246, EC 1.5.1.1). Catalysed by 1-piperideine-2-carboxylate/1-pyrroline-2-carboxylate reductase [NAD(P)H]: APA26_08140.
- L-Proline <=> 1-Pyrroline-2-carboxylate. L-Proline + NADP+ <=> 1-Pyrroline-2-carboxylate + NADPH + H+ (R01249, EC 1.5.1.1). Catalysed by 1-piperideine-2-carboxylate/1-pyrroline-2-carboxylate reductase [NAD(P)H]: APA26_08140.
- Hydroxyproline <=> L-1-Pyrroline-3-hydroxy-5-carboxylate. Hydroxyproline + NAD+ <=> L-1-Pyrroline-3-hydroxy-5-carboxylate + NADH + H+ (R03291, EC 1.5.1.2). Catalysed by pyrroline-5-carboxylate reductase: APA26_26410.
- Hydroxyproline <=> L-1-Pyrroline-3-hydroxy-5-carboxylate. Hydroxyproline + NADP+ <=> L-1-Pyrroline-3-hydroxy-5-carboxylate + NADPH + H+ (R03293, EC 1.5.1.2). Catalysed by pyrroline-5-carboxylate reductase: APA26_26410.
- alpha-D-Ribose 1-phosphate <=> D-Ribose 5-phosphate (R01057, EC 5.4.2.2). Catalysed by phosphoglucomutase: APA26_15810.
- UMP <=> UTP. UTP + H2O <=> UMP + Diphosphate (R00662, EC 3.6.1.9, 3.6.1.-). Catalysed by nucleoside triphosphate diphosphatase: mazG; nucleoside triphosphate pyrophosphatase: maf.
- UMP <=> Uracil. UMP + Diphosphate <=> Uracil + 5-Phospho-alpha-D-ribose 1-diphosphate (R00966, EC 2.4.2.9). Catalysed by uracil phosphoribosyltransferase: APA26_17660.
- Riboflavin <=> FMN. FMN + H2O <=> Riboflavin + Orthophosphate (R00548, EC 3.1.3.2). Catalysed by 4-phytase / acid phosphatase: APA26_03230; acid phosphatase (class A): APA26_15150.
- Thiamin diphosphate <=> Thiamin triphosphate. Thiamin diphosphate + ADP <=> Thiamin triphosphate + AMP (R11319, EC 2.7.4.3). Catalysed by adenylate kinase: APA26_09520.
- 1-Phosphatidyl-D-myo-inositol <=> Inositol 1-phosphate. 1-Phosphatidyl-D-myo-inositol + H2O <=> Inositol 1-phosphate + 1,2-Diacyl-sn-glycerol (R03332, EC 3.1.4.3). Catalysed by phospholipase C: APA26_15180.
- Inositol 1-phosphate <=> myo-Inositol. Inositol 1-phosphate + H2O <=> myo-Inositol + Orthophosphate (R01185, EC 3.1.3.25). Catalysed by myo-inositol-1(or 4)-monophosphatase: APA26_11700, APA26_17820.
- Menaquinone <=> Menaquinol. Menaquinone + H+ + NADH <=> Menaquinol + NAD+ (R02964, EC 1.6.5.2). Catalysed by NAD(P)H dehydrogenase (quinone): APA26_18620.
- 2-Polyprenyl-6-methoxyphenol <=> 2-Polyprenyl-6-methoxy-1,4-benzoquinone. 2-Polyprenyl-6-methoxyphenol + Oxygen <=> 2-Polyprenyl-6-methoxy-1,4-benzoquinone + H2O (R08773, EC 1.14.13.-). Catalysed by 2-octaprenyl-6-methoxyphenol hydroxylase: ubiHF.
- 2-Polyprenyl-6-methoxy-1,4-benzoquinone <=> 2-Polyprenyl-3-methyl-6-methoxy-1,4-benzoquinone. 2-Polyprenyl-6-methoxy-1,4-benzoquinone + S-Adenosyl-L-methionine <=> 2-Polyprenyl-3-methyl-6-methoxy-1,4-benzoquinone + S-Adenosyl-L-homocysteine (R08774). Catalysed by demethylmenaquinone methyltransferase / 2-methoxy-6-polyprenyl-1,4-benzoquinol methylase: APA26_12350.
- Links Ubiquinol and Ubiquinone. 2 Ubiquinol + Oxygen + 4 H+ <=> 2 Ubiquinone + 2 H2O + 4 H+ (R11325, EC 7.1.1.7). Catalysed by cytochrome bd ubiquinol oxidase subunit I: APA26_15390, APA26_21500; cytochrome bd ubiquinol oxidase subunit II: APA26_15380, APA26_21490.
- Links Ubiquinol and Ubiquinone. 2 Ubiquinol + Oxygen + 8 H+ <=> 2 Ubiquinone + 2 H2O + 8 H+ (R11335, EC 7.1.1.3). Catalysed by cytochrome o ubiquinol oxidase subunit II: APA26_00900; cytochrome o ubiquinol oxidase subunit I: APA26_00910.
- meso-2,6-Diaminoheptanedioate <=> UDP-N-acetylmuramoyl-L-alanyl-gamma-D-glutamyl-meso-2,6-diaminopimelate. ATP + UDP-N-acetylmuramoyl-L-alanyl-D-glutamate + meso-2,6-Diaminoheptanedioate <=> ADP + Orthophosphate + UDP-N-acetylmuramoyl-L-alanyl-gamma-D-glutamyl-meso-2,6-diaminopimelate (R02788, EC 6.3.2.13). Catalysed by UDP-N-acetylmuramoyl-L-alanyl-D-glutamate--2,6-diaminopimelate ligase: APA26_18940.
- UDP-N-acetylmuramoyl-L-alanyl-gamma-D-glutamyl-meso-2,6-diaminopimelate <=> UDP-N-acetylmuramoyl-L-alanyl-D-glutamyl-6-carboxy-L-lysyl-D-alanyl-D-alanine. ATP + UDP-N-acetylmuramoyl-L-alanyl-gamma-D-glutamyl-meso-2,6-diaminopimelate + D-Alanyl-D-alanine <=> ADP + Orthophosphate + UDP-N-acetylmuramoyl-L-alanyl-D-glutamyl-6-carboxy-L-lysyl-D-alanyl-D-alanine (R04617, EC 6.3.2.10). Catalysed by UDP-N-acetylmuramoyl-tripeptide--D-alanyl-D-alanine ligase: APA26_18950.
- UDP-N-acetylmuramoyl-L-alanyl-D-glutamyl-6-carboxy-L-lysyl-D-alanyl-D-alanine <=> Undecaprenyl-diphospho-N-acetylmuramoyl-L-alanyl-D-glutamyl-meso-2,6-diaminopimeloyl-D-alanyl-D-alanine. UDP-N-acetylmuramoyl-L-alanyl-D-glutamyl-6-carboxy-L-lysyl-D-alanyl-D-alanine + di-trans,poly-cis-Undecaprenyl phosphate <=> UMP + Undecaprenyl-diphospho-N-acetylmuramoyl-L-alanyl-D-glutamyl-meso-2,6-diaminopimeloyl-D-alanyl-D-alanine (R05630, EC 2.7.8.13). Catalysed by phospho-N-acetylmuramoyl-pentapeptide-transferase: APA26_18960.
- Undecaprenyl-diphospho-N-acetylmuramoyl-L-alanyl-D-glutamyl-meso-2,6-diaminopimeloyl-D-alanyl-D-alanine <=> Undecaprenyl-diphospho-N-acetylmuramoyl-(N-acetylglucosamine)-L-alanyl-D-glutamyl-meso-2,6-diaminopimeloyl-D-alanyl-D-alanine. Undecaprenyl-diphospho-N-acetylmuramoyl-L-alanyl-D-glutamyl-meso-2,6-diaminopimeloyl-D-alanyl-D-alanine + UDP-N-acetyl-alpha-D-glucosamine <=> Undecaprenyl-diphospho-N-acetylmuramoyl-(N-acetylglucosamine)-L-alanyl-D-glutamyl-meso-2,6-diaminopimeloyl-D-alanyl-D-alanine + UDP (R05032, EC 2.4.1.227). Catalysed by UDP-N-acetylglucosamine--N-acetylmuramyl-(pentapeptide) pyrophosphoryl-undecaprenol N-acetylglucosamine transferase: APA26_18990.
- UDP-glucose <=> D-Glucose 1-phosphate. UDP-glucose + H2O <=> UMP + D-Glucose 1-phosphate (R00287, EC 3.6.1.9). Catalysed by nucleoside triphosphate diphosphatase: mazG.
- alpha,alpha-Trehalose <=> D-Glucose. alpha,alpha-Trehalose + H2O <=> 2 D-Glucose (R00010, EC 3.2.1.28). Catalysed by alpha,alpha-trehalase: APA26_12690.
- UDP-glucose <=> alpha,alpha'-Trehalose 6-phosphate. UDP-glucose + alpha-D-Glucose 6-phosphate <=> UDP + alpha,alpha'-Trehalose 6-phosphate (R02737, EC 2.4.1.15). Catalysed by trehalose 6-phosphate synthase: APA26_02340.
- alpha,alpha'-Trehalose 6-phosphate <=> alpha,alpha-Trehalose. alpha,alpha'-Trehalose 6-phosphate + H2O <=> alpha,alpha-Trehalose + Orthophosphate (R02778, EC 3.1.3.12). Catalysed by trehalose 6-phosphate phosphatase: APA26_02330.
- D-Glucuronolactone <=> D-Glucarate. D-Glucuronolactone + NAD+ + 2 H2O <=> D-Glucarate + NADH + H+ (R02957, EC 1.2.1.3). Catalysed by aldehyde dehydrogenase (NAD+): APA26_20430.
- Indole-3-acetaldehyde <=> Indole-3-acetate. Indole-3-acetaldehyde + NAD+ + H2O <=> Indole-3-acetate + NADH + H+ (R02678, EC 1.2.1.3). Catalysed by aldehyde dehydrogenase (NAD+): APA26_20430.
- 3-Indoleacetonitrile <=> Indole-3-acetate. 3-Indoleacetonitrile + 2 H2O <=> Indole-3-acetate + Ammonia (R03093, EC 3.5.5.1). Catalysed by nitrilase: APA26_41660.
- 3,4-Dihydroxyphenylacetaldehyde <=> 3,4-Dihydroxyphenylacetate. 3,4-Dihydroxyphenylacetaldehyde + NAD+ + H2O <=> 3,4-Dihydroxyphenylacetate + NADH + H+ (R03300, EC 1.2.1.39). Catalysed by phenylacetaldehyde dehydrogenase: APA26_22090.
- 3-Hydroxyanthranilate <=> Cinnavalininate. 2 3-Hydroxyanthranilate + 4 Oxygen <=> Cinnavalininate + 2 Superoxide + 2 Hydrogen peroxide + 2 H+ (R02670, EC 1.11.1.6). Catalysed by catalase: APA26_13180.
- Nicotinate D-ribonucleotide <=> Nicotinate. Nicotinate D-ribonucleotide + Diphosphate + ADP + Orthophosphate <=> Nicotinate + 5-Phospho-alpha-D-ribose 1-diphosphate + ATP + H2O + H+ (R01724, EC 6.3.4.21). Catalysed by nicotinate phosphoribosyltransferase: APA26_19160.
- Nicotinate <=> Nicotinamide. Nicotinamide + H2O <=> Nicotinate + Ammonia (R01268, EC 3.5.1.19). Catalysed by nicotinamidase/pyrazinamidase: APA26_19190.
- Nicotinate D-ribonucleotide <=> Deamino-NAD+. Deamino-NAD+ + H2O <=> AMP + Nicotinate D-ribonucleotide (R03004, EC 3.6.1.9). Catalysed by nucleoside triphosphate diphosphatase: mazG.
- NAD+ <=> NADP+. ATP + NAD+ <=> ADP + NADP+ (R00104, EC 2.7.1.23). Catalysed by NAD+ kinase: APA26_19720.
- NAD+ <=> NADP+. NADPH + NAD+ + H+ <=> NADP+ + NADH + H+ (R13176, EC 7.1.1.1). Catalysed by proton-translocating NAD(P)+ transhydrogenase subunit alpha: APA26_00270, APA26_00280; proton-translocating NAD(P)+ transhydrogenase subunit beta: APA26_00260.
- dGDP <=> dGTP. dGTP + Pyruvate <=> dGDP + Phosphoenolpyruvate (R01858, EC 2.7.1.40). Catalysed by pyruvate kinase: APA26_06160.
- dGDP <=> dGMP. ATP + dGMP <=> ADP + dGDP (R02090, EC 2.7.4.8). Catalysed by guanylate kinase: APA26_06880.
- dCDP <=> dCMP. ATP + dCMP <=> ADP + dCDP (R01665, EC 2.7.4.25). Catalysed by CMP/dCMP kinase: APA26_00590.
- L-Alanine <=> L-Aspartate. L-Aspartate <=> L-Alanine + CO2 (R00397, EC 4.1.1.12). Catalysed by aspartate 4-decarboxylase: APA26_04430, APA26_15490.
- L-Alanine <=> D-Alanine (R00401, EC 5.1.1.1). Catalysed by alanine racemase: APA26_24990.
- Formate <=> CO2. Formate + NAD+ <=> H+ + CO2 + NADH (R00519, EC 1.17.1.9). Catalysed by formate dehydrogenase major subunit: APA26_14860; formate dehydrogenase iron-sulfur subunit: APA26_14850; formate dehydrogenase subunit gamma: APA26_14840.
- Formyl-CoA <=> Oxalyl-CoA. Oxalyl-CoA <=> Formyl-CoA + CO2 (R01908, EC 4.1.1.8). Catalysed by oxalyl-CoA decarboxylase: APA26_15720.
- Formyl-CoA + Oxalate <=> Oxalyl-CoA + Formate. Formyl-CoA + Oxalate <=> Formate + Oxalyl-CoA (R07290, EC 2.8.3.16). Catalysed by formyl-CoA transferase: APA26_15730.
- Indole <=> L-Tryptophan. L-Serine + Indole <=> L-Tryptophan + H2O (R00674, EC 4.2.1.20). Catalysed by tryptophan synthase alpha chain: APA26_03120; tryptophan synthase beta chain: APA26_03110.
- 3-Dehydroshikimate <=> Shikimate. Shikimate + PQQ <=> 3-Dehydroshikimate + PQQH2 (R02415, EC 1.1.5.8). Catalysed by quinate dehydrogenase (quinone): APA26_21550.
- Pyridoxal phosphate <=> Pyridoxamine phosphate. Pyridoxamine phosphate + H2O + Oxygen <=> Pyridoxal phosphate + Ammonia + Hydrogen peroxide (R00277, EC 1.4.3.5). Catalysed by pyridoxamine 5'-phosphate oxidase: APA26_11510.
- D-Gluconic acid <=> D-Glucono-1,5-lactone. D-Glucono-1,5-lactone + H2O <=> D-Gluconic acid (R01519, EC 3.1.1.17). Catalysed by gluconolactonase: APA26_06170.
- D-Glucono-1,5-lactone <=> D-Glucose. D-Glucose + Ubiquinone <=> D-Glucono-1,5-lactone + Ubiquinol (R06620, EC 1.1.5.2). Catalysed by quinoprotein glucose dehydrogenase: APA26_06330, APA26_14620.
- D-Gluconic acid <=> 6-Phospho-D-gluconate. ATP + D-Gluconic acid <=> ADP + 6-Phospho-D-gluconate (R01737, EC 2.7.1.12). Catalysed by gluconokinase: APA26_23170.
- O-Phospho-L-serine <=> L-Cysteine. O-Phospho-L-serine + Hydrogen sulfide <=> L-Cysteine + Orthophosphate (R07274, EC 2.5.1.47). Catalysed by cysteine synthase: APA26_07480, APA26_22700.
